One subsystem of AGORA2 Campylobacter jejuni subsp jejuni 87330, a genome-scale metabolic model of Campylobacter jejuni subsp jejuni 87330, version 2.01: 4 reactions and 5 genes.

1. Retinol Dehydrogenase (All-Trans), EC 1.1.1.1, 1.1.1.105
   NAD+ + All-trans-Retinol <=> H+ + NADH + All-trans-Retinal  (cytosol)
   Genes: WP_002890598.1 or CJE33_RS00970

2. Retinol Isomerase (11-Cis), EC 5.2.1.7
   All-trans-Retinol <=> 11-cis-retinol  (cytosol)
   Genes: WP_002855528.1

3. Long-Chain-Alcohol O-Fatty-Acyltransferase, EC 2.3.1.75, 2.3.1.76, 2.3.1.135
   Palmitoyl-CoA (n-C16:0CoA) + 11-cis-retinol <=> 11-Cis-Retinyl-Palmitate + CoA  (cytosol)
   Genes: WP_002852305.1 or CJE33_RS07345

4. Acyl-CoA:retinol O-acyltransferase
   Acyl coenzyme A + All-trans-Retinol <=> Retinyl Ester + CoA + H+  (cytosol)
   Genes: CJE33_RS07345 or WP_002852305.1

Subsystem: Vitamin A metabolism